One subsystem of Skeletal Muscle ['T3(81427)'] (ACabbia/tissueModels-distance), a genome-scale metabolic model of an organism or community that the file does not name: 9 reactions and 13 genes.
The model file names no subsystems; reactions are grouped by the subsystem or pathway that their identifiers have in BiGG, VMH, KEGG or MetaCyc, so a group may be only a fragment of its pathway.

- all-trans-retinoate <-> isotretinoin in the cytoplasm. 13-cis-retinoic acid isomerase, encoded by HGNC:4632 or HGNC:4632 or HGNC:4638 or HGNC:4626.
- NAD(1-) + all-trans-retinol <-> H+ + NADH(2-) + all-trans-retinal in the cytoplasm. retinol dehydrogenase (9-cis,NADH) (EC 1.1.1.315), encoded by HGNC:9940.
- NAD(1-) + All-trans-Retinol <-> H+ + NADH(2-) + All-trans-Retinal in the cytoplasm. retinol dehydrogenase (all-trans) (EC 1.1.1.1, 1.1.1.105), encoded by HGNC:29674 or HGNC:9940.
- NAD(1-) + 11-cis-retinol <-> H+ + NADH(2-) + 11-cis-retinal in the cytoplasm. retinol dehydrogenase (11-cis,NADH) (EC 1.1.1.315), encoded by HGNC:9940.
- NADP(3-) + all-trans-retinol -> H+ + NADPH(4-) + all-trans-retinal in the cytoplasm. retinol dehydrogenase (9-cis,NADPH) (EC 1.1.1.-), encoded by HGNC:14423 or HGNC:17964 or HGNC:19977 or HGNC:19978 or HGNC:19979 or HGNC:30311.
- NADP(3-) + 11-cis-retinol -> H+ + NADPH(4-) + 11-cis-retinal in the cytoplasm. retinol dehydrogenase (11-cis,NADPH) (EC 1.1.1.-), encoded by HGNC:17964 or HGNC:19977 or HGNC:19978 or HGNC:19979 or HGNC:30311.
- NADP(3-) + All-trans-Retinol -> H+ + NADPH(4-) + All-trans-Retinal in the cytoplasm. retinol dehydrogenase (all-trans,NADPH) (EC 1.1.1.-, 1.1.1.300), encoded by HGNC:14423 or HGNC:17964 or HGNC:19975 or HGNC:19977 or HGNC:19978 or HGNC:19979 or HGNC:30311.
- fatty acyl-CoA + All-trans-Retinol -> coenzyme A(4-) + 4 H+ + fatty acid retinol in the cytoplasm. retinol acyltransferase, no gene assigned.
- H2O + fatty acid retinol -> fatty acid anion + H+ + All-trans-Retinol in the cytoplasm. retinyl ester hydrolase, encoded by HGNC:24887.

Genes: HGNC:4632, HGNC:4638, HGNC:4626, HGNC:29674, HGNC:9940, HGNC:14423, HGNC:17964, HGNC:19975, HGNC:19977, HGNC:19978, HGNC:19979, HGNC:30311, HGNC:24887

Subsystem: VITAMIN A METABOLISM